Achromobacter xylosoxidans GCA_034424885.1 (cristalzucsd/Achromobacter_xylosoxidans): Alternate Carbon Metabolism
Organism: Achromobacter xylosoxidans
169 reactions and 151 genes.
The model file names no subsystems; reactions are grouped by the subsystem or pathway that their identifiers have in BiGG, VMH, KEGG or MetaCyc, so a group may be only a fragment of its pathway.

1. Phosphopentomutase (PPM), EC 5.4.2.7, 5.4.2.2
   Alpha-D-Ribose 1-phosphate <-> Alpha-D-Ribose 5-phosphate  (cytoplasm)
   Genes: G_MDZ5687314__46__1 or G_MDZ5685689__46__1

2. Ribose 5-phosphate phosphatase (R5PP)
   Alpha-D-Ribose 5-phosphate + H2O -> D-Ribose + Phosphate  (cytoplasm)
   Genes: G_MDZ5689411__46__1

3. Ribokinase (RBK), EC 2.7.1.15
   D-Ribose + ATP -> Alpha-D-Ribose 5-phosphate + H+ + ADP  (cytoplasm)
   Genes: G_MDZ5684367__46__1

4. Arabinose-5-phosphate isomerase (A5PISO), EC 5.3.1.13
   D-Ribulose 5-phosphate <-> D-Arabinose 5-phosphate  (cytoplasm)
   Genes: G_MDZ5683948__46__1

5. Aldehyde dehydrogenase (acetaldehyde, NADP) (ALDD2y), EC 1.2.1.4, 1.2.1.-, 1.2.1.5
   NADP+ + H2O + Acetaldehyde -> Acetate + 2 H+ + NADPH  (cytoplasm)
   Genes: G_MDZ5687514__46__1 or G_MDZ5688238__46__1 or G_MDZ5689211__46__1 or G_MDZ5687400__46__1

6. L-rhamnose isomerase (RMI), EC 5.3.1.14
   L-Rhamnose <-> L-Rhamnulose  (cytoplasm)

7. Rhamnulokinase (RMK), EC 2.7.1.5
   ATP + L-Rhamnulose -> H+ + ADP + L-Rhamnulose 1-phosphate  (cytoplasm)

8. Rhamnulose-1-phosphate aldolase (RMPA), EC 4.1.2.19
   L-Rhamnulose 1-phosphate <-> Dihydroxyacetone phosphate + L-Lactaldehyde  (cytoplasm)
   Genes: G_MDZ5688968__46__1

9. Tagatose-bisphosphate aldolase (TGBPA), EC 4.1.2.40
   D-Tagatose 1,6-biphosphate <-> Dihydroxyacetone phosphate + Glyceraldehyde 3-phosphate  (cytoplasm)
   Genes: G_MDZ5687554__46__1

10. L-fuculose 1-phosphate aldolase (FCLPA), EC 4.1.2.17
   L-Fuculose 1-phosphate <-> Dihydroxyacetone phosphate + L-Lactaldehyde  (cytoplasm)
   Genes: G_MDZ5683868__46__1

11. Alkaline phosphatase (ALKP), EC 3.1.3.2, 3.1.3.1
   Dihydroxyacetone phosphate + H2O -> Phosphate + Dihydroxyacetone  (cytoplasm)
   Genes: G_MDZ5688542__46__1

12. Dihydroxyacetone phosphotransferase (DHAPT), EC 2.7.1.121
   Phosphoenolpyruvate + Dihydroxyacetone -> Dihydroxyacetone phosphate + Pyruvate  (cytoplasm)
   Genes: G_MDZ5687191__46__1

13. Glycerol-3-phosphate dehydrogenase (NADP) (G3PD2), EC 1.1.1.94
   Glycerol 3-phosphate + NADP+ <-> Dihydroxyacetone phosphate + H+ + NADPH  (cytoplasm)
   Genes: G_MDZ5683903__46__1

14. Methylisocitrate lyase (MCITL2), EC 4.1.3.30
   Methylisocitrate <-> Succinate + Pyruvate  (cytoplasm)
   Genes: G_MDZ5689187__46__1 or G_MDZ5689187__46__1

15. 2-dehydro-3-deoxy-D-arabinonate Aldolase (2DDARAA)
   2-dehydro-3-deoxy-D-arabinonate <-> Pyruvate + Glycolaldehyde  (cytoplasm)
   Genes: G_MDZ5687993__46__1

16. 2-keto-3-deoxy-L-rhamnonate aldolase (LKDRA)
   2-dehydro-3-deoxy-L-rhamnonate <-> L-Lactaldehyde + Pyruvate  (cytoplasm)
   Genes: G_MDZ5684264__46__1

17. Lacaldehyde reductase (S-propane-1,2-diol forming) (LCARS), EC 1.1.1.77
   H+ + L-Lactaldehyde + NADH <-> NAD+ + (S)-Propane-1,2-diol  (cytoplasm)
   Genes: G_MDZ5687400__46__1

18. Lactaldehyde dehydrogenase (LCADi), EC 1.2.1.22
   NAD+ + L-Lactaldehyde + H2O -> 2 H+ + L-Lactate + NADH  (cytoplasm)
   Genes: G_MDZ5686573__46__1 or G_MDZ5688033__46__1 or G_MDZ5688033__46__1 or G_MDZ5688033__46__1 or G_MDZ5686344__46__1 or G_MDZ5687177__46__1 or G_MDZ5685081__46__1 or G_MDZ5687401__46__1

19. Lacaldehyde reductase (S-propane-1,2-diol forming) (LCARSyi)
   H+ + L-Lactaldehyde + NADPH -> NADP+ + (S)-Propane-1,2-diol  (cytoplasm)
   Genes: G_MDZ5688626__46__1 or G_MDZ5684472__46__1

20. 2-dehydro-3-deoxy-6-phosphogalactonate aldolase (DDPGALA), EC 4.1.2.21, 4.1.2.55
   2-Dehydro-3-deoxy-D-galactonate 6-phosphate <-> Glyceraldehyde 3-phosphate + Pyruvate  (cytoplasm)
   Genes: G_MDZ5685094__46__1

21. Glyceraldehyde-3-phosphate phosphatase (GAPP)
   Glyceraldehyde 3-phosphate + H2O -> D-Glyceraldehyde + Phosphate  (cytoplasm)
   Genes: G_MDZ5689411__46__1

22. Alcohol dehydrogenase (glycerol) (ALCD19), EC 1.1.1.72, 1.1.1.21
   D-Glyceraldehyde + H+ + NADH <-> NAD+ + Glycerol  (cytoplasm)
   Genes: G_MDZ5688626__46__1

23. Glycerol kinase (GLYK), EC 2.7.1.30
   ATP + Glycerol -> H+ + Glycerol 3-phosphate + ADP  (cytoplasm)
   Genes: G_MDZ5688474__46__1 or G_MDZ5684157__46__1

24. Glycerol-3-phosphatase (G3PT), EC 3.1.3.2, 3.1.3.21
   Glycerol 3-phosphate + H2O -> Phosphate + Glycerol  (cytoplasm)
   Genes: G_MDZ5688542__46__1

25. Glycerol dehydrogenase (GLYCDx), EC 1.1.1.6
   NAD+ + Glycerol -> H+ + Dihydroxyacetone + NADH  (cytoplasm)
   Genes: G_MDZ5687860__46__1

26. Propanoyl-CoA: succinate CoA-transferase (PPCSCT), EC 2.8.3.1
   Propanoyl-CoA + Succinate -> Propionate (n-C3:0) + Succinyl-CoA  (cytoplasm)
   Genes: G_MDZ5684910__46__1

27. Acetate-CoA ligase (ADP-forming) (ACCOAL), EC 6.2.1.13
   ATP + Propionate (n-C3:0) + CoA -> ADP + Phosphate + Propanoyl-CoA  (cytoplasm)
   Genes: G_MDZ5686180__46__1 or G_MDZ5686177__46__1

28. Phosphate acetyltransferase (PTA2), EC 2.3.1.8, 2.3.1.222
   Phosphate + Propanoyl-CoA -> Propanoyl phosphate + CoA  (cytoplasm)
   Genes: G_MDZ5686773__46__1

29. Propionate kinase (PPAKr), EC 2.7.2.15
   Propanoyl phosphate + ADP <-> ATP + Propionate (n-C3:0)  (cytoplasm)
   Genes: G_MDZ5689192__46__1

30. Propanoyl-CoA:NADP+ 2-oxidoreductase (PCNO), EC 1.3.1.-, 1.3.1.84
   Propanoyl-CoA + NADP+ <-> H+ + NADPH + Propenoyl-CoA  (cytoplasm)
   Genes: G_MDZ5688626__46__1

31. 2-methylcitrate synthase (MCITS), EC 2.3.3.5
   Propanoyl-CoA + H2O + Oxaloacetate -> H+ + 2-Methylcitrate + CoA  (cytoplasm)
   Genes: G_MDZ5689188__46__1

32. 2-methylcitrate dehydratase (MCITD), EC 4.2.1.79
   2-Methylcitrate -> Cis-2-Methylaconitate + H2O  (cytoplasm)
   Genes: G_MDZ5689189__46__1

33. 2-methylisocitrate dehydratase (MICITDr), EC 4.2.1.99
   Cis-2-Methylaconitate + H2O <-> Methylisocitrate  (cytoplasm)
   Genes: G_MDZ5689189__46__1 or G_MDZ5685024__46__1 or G_MDZ5685024__46__1

34. D-mannonate hydrolyase (MNNH), EC 4.2.1.8
   D-Mannonate -> 2-Dehydro-3-deoxy-D-gluconate + H2O  (cytoplasm)
   Genes: G_MDZ5689283__46__1

35. 2-dehydro-3-deoxygluconokinase (DDGLK), EC 2.7.1.45, 2.7.1.178
   2-Dehydro-3-deoxy-D-gluconate + ATP -> H+ + ADP + 2-Dehydro-3-deoxy-D-gluconate 6-phosphate  (cytoplasm)
   Genes: G_MDZ5684426__46__1

36. Phosphomannomutase (PMANM), EC 5.4.2.8
   D-Mannose 1-phosphate <-> D-Mannose 6-phosphate  (cytoplasm)
   Genes: G_MDZ5687314__46__1 or G_MDZ5685689__46__1

37. Mannose-6-phosphate isomerase (MAN6PI), EC 5.3.1.8
   D-Mannose 6-phosphate <-> D-Fructose 6-phosphate  (cytoplasm)
   Genes: G_MDZ5688655__46__1 or G_MDZ5687309__46__1

38. Sorbitol-6-phosphate dehydrogenase (SBTPD), EC 1.1.1.140
   NAD+ + D-Sorbitol 6-phosphate <-> H+ + D-Fructose 6-phosphate + NADH  (cytoplasm)
   Genes: G_MDZ5688774__46__1

39. Allulose 6-phosphate epimerase (ALLULPE), EC 5.1.3.-
   Allulose 6-phosphate <-> D-Fructose 6-phosphate  (cytoplasm)
   Genes: G_MDZ5688040__46__1

40. D-fructose 6-phosphate phosphatase (F6PP)
   H2O + D-Fructose 6-phosphate -> D-Fructose + Phosphate  (cytoplasm)
   Genes: G_MDZ5689411__46__1

41. Xylose isomerase (XYLI2), EC 5.3.1.5
   D-Glucose <-> D-Fructose  (cytoplasm)

42. Hexokinase (D-fructose:ATP) (HEX7), EC 2.7.1.1, 2.7.1.4
   D-Fructose + ATP -> H+ + ADP + D-Fructose 6-phosphate  (cytoplasm)

43. Mannose 6-phosphate phosphatase (MN6PP)
   H2O + D-Mannose 6-phosphate -> Phosphate + D-Mannose  (cytoplasm)
   Genes: G_MDZ5689411__46__1

44. UDPglucose 4-epimerase (UDPG4E), EC 5.1.3.2
   UDPglucose <-> UDPgalactose  (cytoplasm)
   Genes: G_MDZ5687316__46__1 or G_MDZ5685679__46__1 or G_MDZ5685080__46__1

45. Phosphoglycolate phosphatase (PGLYCP), EC 3.1.3.18
   2-Phosphoglycolate + H2O -> Glycolate + Phosphate  (cytoplasm)
   Genes: G_MDZ5688039__46__1

46. Glycolate oxidase (GLYCTO4)
   Glycolate + 2-Demethylmenaquinone 8 -> Glyoxylate + 2-Demethylmenaquinol 8  (cytoplasm)
   Genes: G_MDZ5686099__46__1 and G_MDZ5686097__46__1 and G_MDZ5686098__46__1

47. Glycolate oxidase (GLYCTO2)
   Glycolate + Ubiquinone-8 -> Glyoxylate + Ubiquinol-8  (cytoplasm)
   Genes: G_MDZ5686099__46__1 and G_MDZ5686097__46__1 and G_MDZ5686098__46__1

48. Adenosine hydrolase (ADNUC), EC 3.2.2.8, 3.2.2.7, 3.2.2.1
   Adenosine + H2O -> D-Ribose + Adenine  (cytoplasm)
   Genes: G_MDZ5689319__46__1

49. Phosphoglucomutase (PGMT), EC 5.4.2.2, 5.4.2.8, 5.4.2.5
   D-Glucose 1-phosphate <-> D-Glucose 6-phosphate  (cytoplasm)
   Genes: G_MDZ5687314__46__1 or G_MDZ5685689__46__1

50. Fructose-1-phosphate kinase (FRUK), EC 2.7.1.56
   D-Fructose 1-phosphate + ATP -> H+ + ADP + D-Fructose 1,6-bisphosphate  (cytoplasm)

51. Trehalose-phosphatase (TRE6PP), EC 3.1.3.12
   H2O + Alpha,alpha'-Trehalose 6-phosphate -> Phosphate + Trehalose  (cytoplasm)
   Genes: G_MDZ5689192__46__1

52. 2,5-diketo-D-gluconate reductase (DKGLCNR1)
   H+ + 2,5-diketo-D-gluconate + NADPH -> 2-Dehydro-L-gulonate + NADP+  (cytoplasm)
   Genes: G_MDZ5687201__46__1 or G_MDZ5689536__46__1

53. 2-Dehydro-L-gulonate reductase to gluconate (NADPH) (2DGULRGy)
   H+ + 2-Dehydro-L-gulonate + NADPH -> D-Gluconate + NADP+  (cytoplasm)
   Genes: G_MDZ5685583__46__1

54. Gluconokinase (GNK), EC 2.7.1.12
   ATP + D-Gluconate -> H+ + ADP + 6-Phospho-D-gluconate  (cytoplasm)

55. Phosphogluconate phosphatase (GNP)
   6-Phospho-D-gluconate + H2O -> Phosphate + D-Gluconate  (cytoplasm)
   Genes: G_MDZ5688555__46__1

56. 5-keto-D-gluconate 5-reductase (5DKGR)
   NAD+ + D-Gluconate <-> H+ + 5-Dehydro-D-gluconate + NADH  (cytoplasm)
   Genes: G_MDZ5686282__46__1 or G_MDZ5683726__46__1

57. 5-dehydro-D-gluconate reductase (5DGLCNR), EC 1.1.1.69
   H+ + 5-Dehydro-D-gluconate + NADPH -> D-Gluconate + NADP+  (cytoplasm)
   Genes: G_MDZ5686282__46__1

58. L-indonate 5-dehydrogenase (NADP) (IDOND2), EC 1.1.1.264
   H+ + 5-Dehydro-D-gluconate + NADPH -> L-Idonate + NADP+  (cytoplasm)
   Genes: G_MDZ5689287__46__1

59. L-idonate 5-dehydrogenase (IDOND), EC 1.1.1.264, 1.1.1.366
   H+ + 5-Dehydro-D-gluconate + NADH <-> L-Idonate + NAD+  (cytoplasm)
   Genes: G_MDZ5689287__46__1

60. 2-Dehydro-L-gulonate reductase to gluconate (NADH) (2DGULRGx)
   H+ + 2-Dehydro-L-gulonate + NADH -> NAD+ + D-Gluconate  (cytoplasm)
   Genes: G_MDZ5685583__46__1

61. 2-dehydro-L-gulonate reductase (NADPH) (2DGULRy)
   H+ + 2-Dehydro-L-gulonate + NADPH -> L-Idonate + NADP+  (cytoplasm)
   Genes: G_MDZ5685583__46__1

62. 2-dehydro-L-gulonate reductase (NADH) (2DGULRx)
   H+ + 2-Dehydro-L-gulonate + NADH -> L-Idonate + NAD+  (cytoplasm)
   Genes: G_MDZ5685583__46__1

63. L-arabinose isomerase (ARAI), EC 5.3.1.4, 5.3.1.5
   L-Arabinose <-> L-Ribulose  (cytoplasm)

64. L-ribulokinase (L-ribulose) (RBK_L1), EC 2.7.1.16
   ATP + L-Ribulose -> H+ + ADP + L-Ribulose 5-phosphate  (cytoplasm)

65. L-ribulose-phosphate 4-epimerase (RBP4E), EC 5.1.3.4
   L-Ribulose 5-phosphate <-> D-Xylulose 5-phosphate  (cytoplasm)
   Genes: G_MDZ5688181__46__1

66. L-ascorbate 6-phosphate lactonase (ASCBPL), EC 3.1.1.-
   L-ascorbate-6-phosphate + H2O -> 3-keto-L-gulonate-6-phosphate + H+  (cytoplasm)

67. 3-keto-L-gulonate 6-phosphate decarboxylase (KG6PDC), EC 4.1.1.85
   3-keto-L-gulonate-6-phosphate + H+ -> L-Xylulose 5-phosphate + CO2  (cytoplasm)

68. L-xylulose 5-phosphate 3-epimerase (X5PL3E), EC 5.-.-.-, 5.1.3.22
   L-Xylulose 5-phosphate -> L-Ribulose 5-phosphate  (cytoplasm)

69. 2-hydroxy-6-ketonona-2,4-dienedioic acid hydrolase (HKNDDH), EC 3.7.1.14
   H2O + 2-Hydroxy-6-oxonona-2,4-diene-1,9-dioate -> H+ + Succinate + 2-Oxopent-4-enoate  (cytoplasm)
   Genes: G_MDZ5688357__46__1

70. 2-oxopent-4-enoate hydratase (OP4ENH), EC 4.2.1.80
   H2O + 2-Oxopent-4-enoate -> 4-Hydroxy-2-oxopentanoate  (cytoplasm)
   Genes: G_MDZ5684653__46__1 or G_MDZ5684263__46__1

71. 2-O-alpha-mannosyl-6-phosphate-D-glycerate hydrolase (MANPGH), EC 3.2.1.170
   2(alpha-D-Mannosyl-6-phosphate)-D-glycerate + H2O -> (R)-Glycerate + D-Mannose 6-phosphate  (cytoplasm)
   Genes: G_MDZ5685640__46__1

72. Tartronate semialdehyde reductase (TRSARr), EC 1.1.1.60
   H+ + 2-Hydroxy-3-oxopropanoate + NADH <-> NAD+ + (R)-Glycerate  (cytoplasm)
   Genes: G_MDZ5685958__46__1

73. N-acetylmannosamine 6-phosphate epimerase (AMANAPEr), EC 5.1.3.9
   N-Acetyl-D-mannosamine 6-phosphate <-> N-Acetyl-D-glucosamine 6-phosphate  (cytoplasm)
   Genes: G_MDZ5687533__46__1

74. N-acetylglucosamine-6-phosphate deacetylase (AGDC), EC 3.5.1.25
   N-Acetyl-D-glucosamine 6-phosphate + H2O -> Acetate + D-Glucosamine 6-phosphate  (cytoplasm)

75. Glucosamine-6-phosphate deaminase (G6PDA), EC 3.5.99.6
   H2O + D-Glucosamine 6-phosphate -> Ammonium + D-Fructose 6-phosphate  (cytoplasm)

76. Taurine dioxygenase (TAUDO), EC 1.14.11.17
   2-Oxoglutarate + O2 + Taurine -> H+ + Sulfite + Aminoacetaldehyde + Succinate + CO2  (cytoplasm)
   Genes: G_MDZ5687436__46__1

77. N-Acetylneuraminate lyase (ACNML), EC 4.1.3.3
   N-Acetylneuraminate -> N-Acetyl-D-mannosamine + Pyruvate  (cytoplasm)
   Genes: G_MDZ5687993__46__1

78. Malate decarboxylating oxidoreductase (decarboxylating) (MALDDH), EC 1.1.1.83
   NAD+ + D-Malate -> Pyruvate + NADH + CO2  (cytoplasm)
   Genes: G_MDZ5689157__46__1

79. Ribose 1-phosphokinase (R1PK)
   Alpha-D-Ribose 1-phosphate + ATP -> H+ + D-Ribose 1,5-bisphosphate + ADP  (cytoplasm)

80. 3-keto-L-gulonate kinase (3KGK), EC 2.7.1.53
   ATP + 3-Dehydro-L-gulonate -> 3-keto-L-gulonate-6-phosphate + H+ + ADP  (cytoplasm)
   Genes: G_MDZ5688474__46__1

81. Allose kinase (ALLK), EC 2.7.1.55
   D-Allose + ATP -> H+ + ADP + D-Allose 6-phosphate  (cytoplasm)
   Genes: G_MDZ5684294__46__1

82. Allose 6-phosphate isomerase (ALLPI), EC 5.3.1.6
   D-Allose 6-phosphate <-> Allulose 6-phosphate  (cytoplasm)
   Genes: G_MDZ5688115__46__1

83. Glycerol 2-phosphate phosphatase (periplasmic) (G2PPpp), EC 3.1.3.19
   H2O + Glycerol 2-phosphate -> Glycerol + Phosphate  (periplasm)
   Genes: G_MDZ5686952__46__1

84. Aldehyde dehydrogenase (propanal, NADP) (ALDD3y)
   NADP+ + H2O + Propanal -> 2 H+ + Propionate (n-C3:0) + NADPH  (cytoplasm)
   Genes: G_MDZ5688238__46__1 or G_MDZ5688033__46__1 or G_MDZ5688033__46__1 or G_MDZ5688033__46__1 or G_MDZ5686344__46__1 or G_MDZ5687177__46__1 or G_MDZ5687958__46__1 or G_MDZ5685081__46__1 or G_MDZ5687401__46__1

85. 2-Oxobutanoate formate lyase (OBTFL), EC 2.3.1.54
   2-Oxobutanoate + CoA -> Propanoyl-CoA + Formate  (cytoplasm)

86. Formyl-CoA Transferase (FORCT), EC 2.8.3.16
   Oxalate + Formyl-CoA(4-) <-> Oxalyl-CoA + Formate  (cytoplasm)
   Genes: G_MDZ5687536__46__1

87. Oxalyl-CoA decarboxylase (OXCDC), EC 4.1.1.8
   H+ + Oxalyl-CoA -> Formyl-CoA(4-) + CO2  (cytoplasm)
   Genes: G_MDZ5687701__46__1

88. 6-phospho-beta-glucosidase (BGLA1)
   6-Phospho-beta-D-glucosyl-(1,4)-D-glucose + H2O -> D-Glucose + D-Glucose 6-phosphate  (cytoplasm)

89. D-glucose O-acetyltransferase (GLCATr), EC 2.3.1.79
   Acetyl-CoA + D-Glucose <-> 6-Acetyl-D-glucose + CoA  (cytoplasm)
   Genes: G_MDZ5687893__46__1

90. L-galactonate oxidoreductase (GALCTLO), EC 1.1.1.
   NAD+ + L-Galactonate -> H+ + D-Tagaturonate + NADH  (cytoplasm)
   Genes: G_MDZ5688626__46__1 or G_MDZ5689287__46__1 or G_MDZ5684472__46__1

91. L-xylulokinase (XYLK2), EC 2.7.1.53
   ATP + L-Xylulose -> H+ + L-Xylulose 5-phosphate + ADP  (cytoplasm)
   Genes: G_MDZ5688474__46__1

92. 3,5-cyclic-nucleotide phosphodiesterase (CDGUNPD)
   Cyclic diguanosine monophosphate + H2O -> H+ + 5-Phosphoguanylyl(3->5)guanosine  (cytoplasm)
   Genes: G_MDZ5686649__46__1 or G_MDZ5688418__46__1 or G_MDZ5688186__46__1 or G_MDZ5688074__46__1

93. D-xylonate dehydratase (DXYLTD)
   D-Xylonate <-> H2O + 2-dehydro-3-deoxy-D-arabinonate  (cytoplasm)
   Genes: G_MDZ5685966__46__1

94. 1-O-Methyl-Beta-D-glucuronidase (METGLCUR)
   1-O-methyl-Beta-D-glucuronate + H2O -> D-Glucuronate + Methanol  (cytoplasm)

95. Glucuronate isomerase (D-glucuronate) (GUI1), EC 5.3.1.12
   D-Glucuronate <-> D-Fructuronate  (cytoplasm)

96. Mannonate oxidoreductase (MANAO), EC 1.1.1.57
   NAD+ + D-Mannonate <-> H+ + D-Fructuronate + NADH  (cytoplasm)
   Genes: G_MDZ5689282__46__1 or G_MDZ5688248__46__1

97. Myo-Inositol:oxygen oxidoreductase (INOSTO), EC 1.13.99.1
   O2 + Myo-Inositol <-> H+ + D-Glucuronate + H2O  (cytoplasm)

98. Glycerol-2-phosphate phosphatase (G2PP), EC 3.1.3.19
   Glycerol 2-phosphate + H2O -> Phosphate + Glycerol  (cytoplasm)
   Genes: G_MDZ5689453__46__1

99. 7-?-hydroxysteroid dehydrogenase (CHOLID)
   NAD+ + Cholate c -> H+ + 3?,12?-dihydroxy-7-oxo-5?-cholan-24-oate + NADH  (cytoplasm)
   Genes: G_MDZ5689320__46__1

100. Chito-oligosaccharide mono-deacetylase (DC6PDA)
   Diacetylchitobiose-6-phosphate + H2O -> Acetate + N-monoacetylchitobiose 6'-phosphate  (cytoplasm)
   Genes: G_MDZ5689349__46__1

101. NADPH-dependent curcumin reductase (CURR)
   H+ + Curcumin + NADPH -> NADP+ + Dihydrocurcumin  (cytoplasm)
   Genes: G_MDZ5687906__46__1

102. NADPH-dependent dihydrocurcumin reductase (DHCURR)
   H+ + NADPH + Dihydrocurcumin -> NADP+ + Tetrahydrocurcumin  (cytoplasm)
   Genes: G_MDZ5687906__46__1

103. 3-Methylbutanoyl-CoA:(acceptor) 2,3-oxidoreductase (MBCOAi), EC 1.3.8.4, 1.3.8.7, 1.3.99.10
   FAD + Isovaleryl-CoA -> FADH2 + 3-Methylbut-2-enoyl-CoA  (cytoplasm)
   Genes: G_MDZ5688140__46__1

104. 2-hydroxy-6-ketononotrienedioate hydrolase (HKNTDH), EC 3.7.1.14
   H2O + 2-hydroxy-6-ketononatrienedioate -> H+ + Fumarate + 2-Oxopent-4-enoate  (cytoplasm)

105. 2-hydroxyethyldisulfide reductase (2HESR)
   2 Reduced glutathione + 2-hydroxyethyldisulfide -> 2 Mercaptoethanol + Oxidized glutathione  (cytoplasm)
   Genes: G_MDZ5689013__46__1

106. 3-phosphohydroxypyruvate phosphatase (HPYRP)
   H2O + 3-Phosphohydroxypyruvate -> Phosphate + Hydroxypyruvate  (cytoplasm)
   Genes: G_MDZ5686333__46__1

107. Hydroxypyruvate reductase (NADPH) (HPYRRy), EC 1.1.1.79, 1.1.1.81
   H+ + Hydroxypyruvate + NADPH -> NADP+ + (R)-Glycerate  (cytoplasm)
   Genes: G_MDZ5686248__46__1 or G_MDZ5688045__46__1 or G_MDZ5685516__46__1 or G_MDZ5685533__46__1 or G_MDZ5685955__46__1 or G_MDZ5687469__46__1 or G_MDZ5689825__46__1 or G_MDZ5685583__46__1 or G_MDZ5684253__46__1 or G_MDZ5685384__46__1

108. Hydroxypyruvate reductase (NADH) (HPYRRx), EC 1.1.1.26, 1.1.1.29, 1.1.1.81
   H+ + Hydroxypyruvate + NADH -> NAD+ + (R)-Glycerate  (cytoplasm)
   Genes: G_MDZ5686248__46__1 or G_MDZ5688045__46__1 or G_MDZ5685516__46__1 or G_MDZ5685533__46__1 or G_MDZ5685955__46__1 or G_MDZ5687469__46__1 or G_MDZ5689825__46__1 or G_MDZ5685583__46__1 or G_MDZ5684253__46__1 or G_MDZ5685384__46__1

109. Hydroxypyruvate isomerase (HPYRI), EC 5.3.1.22
   Hydroxypyruvate <-> 2-Hydroxy-3-oxopropanoate  (cytoplasm)
   Genes: G_MDZ5683858__46__1 or G_MDZ5683858__46__1

110. 2-hydroxycyclohepta-1,4,6-triene-1-carboxyl-CoA thioesterase (2HPTCOAT)
   2-hydroxycyclohepta-1,4,6-triene-1-carboxyl-CoA + H2O -> 2-hydroxycyclohepta-1,4,6-triene-1-carboxylate + CoA  (cytoplasm)
   Genes: G_MDZ5686209__46__1

111. 1,3-propanediol dehydrogenase (13PPDH2)
   H+ + 3-Hydroxypropanal + NADPH <-> 1,3-Propanediol + NADP+  (cytoplasm)
   Genes: G_MDZ5688526__46__1 or G_MDZ5686583__46__1

112. Galactonate dehydratase (GALCTND), EC 4.2.1.140, 4.2.1.6
   D-Galactonate -> H2O + 2-Dehydro-3-deoxy-D-galactonate  (cytoplasm)
   Genes: G_MDZ5685095__46__1

113. 2-dehydro-3-deoxygalactonokinase (DDGALK), EC 2.7.1.58, 2.7.1.178
   ATP + 2-Dehydro-3-deoxy-D-galactonate -> H+ + ADP + 2-Dehydro-3-deoxy-D-galactonate 6-phosphate  (cytoplasm)
   Genes: G_MDZ5685093__46__1

114. 2 deoxyglucose 6 phosphatase (2DOXG6PP), EC 3.1.3.68
   2 Deoxy D glucose 6 phosphate + H2O -> Phosphate + 2 Deoxy D glucose  (cytoplasm)
   Genes: G_MDZ5689411__46__1

115. Erythrose-4-phosphate phosphatase (E4PP)
   D-Erythrose 4-phosphate + H2O -> Phosphate + D-erythrose  (cytoplasm)
   Genes: G_MDZ5689411__46__1

116. Ribulose-5-Phosphate Phosphatase (RU5PP)
   D-Ribulose 5-phosphate + H2O -> D-Ribulose + Phosphate  (cytoplasm)
   Genes: G_MDZ5689411__46__1

117. D-fructose 1-phosphate phosphatase (F1PP)
   D-Fructose 1-phosphate + H2O -> D-Fructose + Phosphate  (cytoplasm)
   Genes: G_MDZ5689411__46__1

118. 3-sulfolactaldehyde reductase (3SLAR)
   Sulpholactaldehyde + H+ + NADH -> NAD+ + 2,3-Dihydroxypropane-1-sulfonate  (cytoplasm)
   Genes: G_MDZ5687358__46__1

119. Hydroxyphenylacetyl-CoA thioesterase (HPACOAT)
   3,4-dihydroxyphenylacetyl-CoA + H2O -> H+ + 3-4-Dihydroxyphenylacetate + CoA  (cytoplasm)
   Genes: G_MDZ5686346__46__1

120. ?-D-ribose 1-methylphosphonate 5-triphosphate synthase (ARMEPNS)
   Methylphosphonic acid + ATP -> ?-D-ribose-1-methylphosphonate-5-triphosphate + Adenine  (cytoplasm)
   Genes: G_MDZ5687562__46__1

121. RPnTP hydrolase (RPNTPH)
   ?-D-ribose-1-methylphosphonate-5-triphosphate + H2O -> H+ + ?-D-ribose-1-methylphosphonate 5-phosphate + Diphosphate  (cytoplasm)
   Genes: G_MDZ5687558__46__1

122. Carbon-phosphorous lyase (CPL)
   ?-D-ribose-1-methylphosphonate 5-phosphate -> 5-phospho-?-D-ribose 1,2-cyclic phosphate + Methane  (cytoplasm)
   Genes: G_MDZ5687561__46__1

123. L-rhamnonate dehydratase (RHMND)
   L-rhamnonate <-> 2-dehydro-3-deoxy-L-rhamnonate + H2O  (cytoplasm)
   Genes: G_MDZ5686576__46__1

124. UDP-D-glucuronate pyrophosphohydrolase (periplasm) (UGLCURPpp)
   H2O + UDP-D-glucuronate -> 2 H+ + D-Glucuronate 1-phosphate + UMP  (periplasm)
   Genes: G_MDZ5686022__46__1

125. UDP-N-acetyl-D-galactosamine pyrophosphohydrolase (periplasm) (UACGALPpp), EC 3.6.1.45
   H2O + UDP-N-acetyl-D-galactosamine -> 2 H+ + N-Acetyl-D-galactosamine 1-phosphate + UMP  (periplasm)
   Genes: G_MDZ5686022__46__1

126. UDP-N-acetyl-D-glucosamine pyrophosphohydrolase (periplasm) (UACGAMPpp), EC 3.6.1.45
   H2O + UDP-N-acetyl-D-glucosamine -> 2 H+ + N-Acetyl-D-glucosamine 1-phosphate + UMP  (periplasm)
   Genes: G_MDZ5686022__46__1

127. UDPgalactose pyrophosphohydrolase (UDPGALPpp), EC 3.6.1.45
   H2O + UDPgalactose -> Alpha-D-Galactose 1-phosphate + 2 H+ + UMP  (periplasm)
   Genes: G_MDZ5686022__46__1

128. D(-)-tartrate dehydratase (DTARTD), EC 4.2.1.81
   D-tartrate -> H2O + Oxaloacetate  (cytoplasm)
   Genes: G_MDZ5684347__46__1

129. 3-(3-hydroxy-phenyl)propionate hydroxylase (3HPPPNH), EC 1.14.13.127
   H+ + O2 + 3-(3-hydroxy-phenyl)propionate + NADH -> 3-(2,3-Dihydroxyphenyl)propanoate + NAD+ + H2O  (cytoplasm)
   Genes: G_MDZ5684327__46__1

130. 3-hydroxycinnamate hydroxylase (3HCINNMH), EC 1.14.13.127
   H+ + O2 + 3-hydroxycinnamic acid + NADH -> 2,3-dihydroxicinnamic acid + NAD+ + H2O  (cytoplasm)
   Genes: G_MDZ5684327__46__1

131. 3-Hydroxypropanal Dehydrogenase (3HPADHi)
   NAD+ + 3-Hydroxypropanal + H2O -> 2 H+ + NADH + 3-Hydroxypropanoate  (cytoplasm)
   Genes: G_MDZ5687177__46__1

132. Phenylhydantoinase (PHDA)
   Phenylhydantoin + H2O -> Phenylureidoacetic acid  (cytoplasm)
   Genes: G_MDZ5685031__46__1

133. Aldehyde dehydrogenase (phenylacetaldehyde, NAD) (ALDD19xr), EC 1.2.1.5, 1.2.1.39
   NAD+ + Phenylacetaldehyde + H2O <-> 2 H+ + Phenylacetic acid + NADH  (cytoplasm)
   Genes: G_MDZ5689517__46__1

134. Phenylacetate-CoA ligase (PACCOAL), EC 6.2.1.30
   Phenylacetic acid + ATP + CoA -> Phenylacetyl-CoA + Diphosphate + AMP  (cytoplasm)
   Genes: G_MDZ5686347__46__1

135. Ring 1,2-phenylacetyl-CoA epoxidase (NADPH) (PACCOAE)
   H+ + Phenylacetyl-CoA + O2 + NADPH -> NADP+ + H2O + Ring 1,2-epoxyphenylacetyl-CoA  (cytoplasm)
   Genes: G_MDZ5686339__46__1

136. Ring 1,2-epoxyphenylacetyl-CoA isomerase (oxepin-CoA forming) (REPHACCOAI)
   Ring 1,2-epoxyphenylacetyl-CoA <-> 2-oxepin-2(3H)-ylideneacetyl-CoA  (cytoplasm)
   Genes: G_MDZ5686345__46__1

137. Oxepin-CoA hydrolase/ 3-oxo-5,6-dehydrosuberyl-CoA semialdehyde dehydrogenase (NADP+) (OXCOAHDH)
   NADP+ + 2 H2O + 2-oxepin-2(3H)-ylideneacetyl-CoA -> 2 H+ + 3-oxo-5,6-dehydrosuberyl-CoA + NADPH  (cytoplasm)
   Genes: G_MDZ5687320__46__1

138. 3-oxo-5,6-dehydrosuberyl-CoA thiolase (OXDHCOAT), EC 2.3.1.223
   3-oxo-5,6-dehydrosuberyl-CoA + CoA -> Acetyl-CoA + 2,3-dehydroadipyl-CoA  (cytoplasm)
   Genes: G_MDZ5686345__46__1 and G_MDZ5684226__46__1

139. 2,3-dehydroadipyl-CoA hydratase (DHACOAH), EC 4.2.1.17
   H2O + 2,3-dehydroadipyl-CoA <-> (3S)-3-Hydroxyadipyl-CoA  (cytoplasm)
   Genes: G_MDZ5687531__46__1 or G_MDZ5687532__46__1 or G_MDZ5688071__46__1 or G_MDZ5684346__46__1 or G_MDZ5684362__46__1 or G_MDZ5688426__46__1 or G_MDZ5689609__46__1 or G_MDZ5688298__46__1 or G_MDZ5684113__46__1 or G_MDZ5688712__46__1 or G_MDZ5689644__46__1 or G_MDZ5689061__46__1

140. 3-hydroxyadipyl-CoA dehydrogenase (NAD+) (HADPCOADH3), EC 1.1.1.35, 1.1.1.157
   NAD+ + (3S)-3-Hydroxyadipyl-CoA <-> H+ + 3-Oxoadipyl-CoA + NADH  (cytoplasm)
   Genes: G_MDZ5688773__46__1 or G_MDZ5688365__46__1 or G_MDZ5687537__46__1 or G_MDZ5688413__46__1 or G_MDZ5688714__46__1 or G_MDZ5686490__46__1

141. Acetyl-CoA:acetoacetyl-CoA transferase (ACACCT), EC 2.8.3.9, 2.8.3.8
   Acetyl-CoA + Acetoacetate -> Acetate + Acetoacetyl-CoA  (cytoplasm)
   Genes: G_MDZ5686190__46__1 and G_MDZ5686191__46__1

142. Acetyl-CoA:butyrate-CoA transferase (BUTCT), EC 2.8.3.8
   Acetyl-CoA + Butyrate (n-C4:0) -> Acetate + Butanoyl-CoA  (cytoplasm)
   Genes: G_MDZ5686190__46__1 and G_MDZ5686191__46__1

143. Acetyl-CoA:hexanoate-CoA transferase (HXCT), EC 2.8.3.8
   Acetyl-CoA + Hexanoate (n-C6:0) -> Acetate + Hexanoyl-CoA (n-C6:0CoA)  (cytoplasm)
   Genes: G_MDZ5686190__46__1 and G_MDZ5686191__46__1

144. Maltose O-acetyltransferase (MALTATr), EC 2.3.1.79
   Acetyl-CoA + Maltose <-> Acetyl-maltose + CoA  (cytoplasm)
   Genes: G_MDZ5687893__46__1

145. Phenylacetyl-CoA thioesterase (PACOAT)
   Phenylacetyl-CoA + H2O -> H+ + Phenylacetic acid + CoA  (cytoplasm)
   Genes: G_MDZ5686346__46__1

146. Methylmalonyl-CoA decarboxylase (MMCD), EC 4.1.1.9, 4.1.1.41
   H+ + (S)-Methylmalonyl-CoA -> Propanoyl-CoA + CO2  (cytoplasm)
   Genes: G_MDZ5686537__46__1

147. Maltodextrin glucosidase (maltotriose) (MLTG1), EC 3.2.1.20
   H2O + Maltotriose -> Maltose + D-Glucose  (cytoplasm)
   Genes: G_MDZ5684276__46__1

148. Amylomaltase (maltohexaose) (AMALT4), EC 2.4.1.25
   Maltose + Maltohexaose -> D-Glucose + Maltoheptaose  (cytoplasm)
   Genes: G_MDZ5689839__46__1

149. Maltodextrin glucosidase (maltoheptaose) (MLTG5), EC 3.2.1.20
   H2O + Maltoheptaose -> D-Glucose + Maltohexaose  (cytoplasm)
   Genes: G_MDZ5684276__46__1

150. Maltodextrin glucosidase (maltohexaose) (MLTG4), EC 3.2.1.20
   Maltohexaose + H2O -> D-Glucose + Maltopentaose  (cytoplasm)
   Genes: G_MDZ5684276__46__1

151. Maltodextrin glucosidase (maltopentaose) (MLTG3), EC 3.2.1.20, 3.2.1.74
   Maltopentaose + H2O -> D-Glucose + Maltotetraose  (cytoplasm)
   Genes: G_MDZ5684276__46__1

152. Amylomaltase (maltotetraose) (AMALT2), EC 2.4.1.25
   Maltose + Maltotetraose -> D-Glucose + Maltopentaose  (cytoplasm)
   Genes: G_MDZ5689839__46__1

153. Amylomaltase (maltopentaose) (AMALT3), EC 2.4.1.25
   Maltose + Maltopentaose -> D-Glucose + Maltohexaose  (cytoplasm)
   Genes: G_MDZ5689839__46__1

154. Amylomaltase (maltotriose) (AMALT1), EC 2.4.1.25
   Maltose + Maltotriose -> D-Glucose + Maltotetraose  (cytoplasm)
   Genes: G_MDZ5689839__46__1

155. UDPglucose pyrophosphohydrolase (UDPGPpp), EC 3.6.1.8, 3.6.1.45, 3.6.1.9
   H2O + UDPglucose -> 2 H+ + D-Glucose 1-phosphate + UMP  (periplasm)
   Genes: G_MDZ5687395__46__1

156. 2,5-diketo-D-gluconate reductase (NADH) (DKGLCNR2x)
   H+ + 2,5-diketo-D-gluconate + NADH -> NAD+ + 5-Dehydro-D-gluconate  (cytoplasm)
   Genes: G_MDZ5685583__46__1

157. Galactarate dehydratase (GALCTD), EC 4.2.1.42
   D-Galactarate -> 5-Dehydro-4-deoxy-D-glucarate + H2O  (cytoplasm)
   Genes: G_MDZ5689663__46__1

158. 5-dehydro-4-deoxyglucarate aldolase (GLCRAL), EC 4.1.2.20
   5-Dehydro-4-deoxy-D-glucarate -> 2-Hydroxy-3-oxopropanoate + Pyruvate  (cytoplasm)
   Genes: G_MDZ5684246__46__1

159. 2,5-diketo-D-gluconate reductase (NADPH) (DKGLCNR2y), EC 1.1.1.215
   H+ + 2,5-diketo-D-gluconate + NADPH -> NADP+ + 5-Dehydro-D-gluconate  (cytoplasm)
   Genes: G_MDZ5685583__46__1

160. Galactitol-1-phosphate dehydrogenase (GLTPD), EC 1.1.1.251
   NAD+ + Galactitol 1-phosphate <-> H+ + D-Tagatose 6-phosphate + NADH  (cytoplasm)
   Genes: G_MDZ5689287__46__1

161. Altronate hydrolase (ALTRH), EC 4.2.1.7
   D-Altronate -> 2-Dehydro-3-deoxy-D-gluconate + H2O  (cytoplasm)
   Genes: G_MDZ5689663__46__1

162. Cinnamate dioxygenase (CINNDO), EC 1.14.12.19
   H+ + O2 + Trans-Cinnamate + NADH -> NAD+ + Cis-3-(3-carboxyethenyl)-3,5-cyclohexadiene-1,2-diol  (cytoplasm)
   Genes: G_MDZ5684417__46__1 and G_MDZ5688063__46__1 and G_MDZ5684651__46__1

163. 2,3-dihydroxycinnamate dehydrogenase (DHCIND), EC 1.3.1.87
   NAD+ + Cis-3-(3-carboxyethenyl)-3,5-cyclohexadiene-1,2-diol -> H+ + 2,3-dihydroxicinnamic acid + NADH  (cytoplasm)
   Genes: G_MDZ5689320__46__1

164. Phenylpropanoate Dioxygenase (PPPNDO), EC 1.14.12.19
   H+ + O2 + Phenylpropanoate + NADH -> NAD+ + Cis-3-(3-carboxyethyl)-3,5-cyclohexadiene-1,2-diol  (cytoplasm)
   Genes: G_MDZ5684417__46__1 and G_MDZ5688063__46__1 and G_MDZ5684651__46__1

165. 2,3-dihydroxyphenylpropionate dehydrogenase (DHPPD), EC 1.3.1.87
   NAD+ + Cis-3-(3-carboxyethyl)-3,5-cyclohexadiene-1,2-diol -> H+ + 3-(2,3-Dihydroxyphenyl)propanoate + NADH  (cytoplasm)
   Genes: G_MDZ5689320__46__1

166. Gamma-glutamyl-gamma-aminobutyric acid hydrolase (GGGABAH), EC 3.5.1.94
   Gamma-glutamyl-gamma aminobutyric acid + H2O -> L-Glutamate + 4-Aminobutanoate  (cytoplasm)

167. Gamma glutamyl putrescine synthase (GGPTRCS), EC 6.3.1.11
   ATP + L-Glutamate + Putrescine -> H+ + ADP + Phosphate + Gamma-glutamyl-putrescine  (cytoplasm)
   Genes: G_MDZ5687402__46__1

168. Gamma glutamyl putrescine oxidase (GGPTRCO)
   O2 + Gamma-glutamyl-putrescine + H2O -> Ammonium + Hydrogen peroxide + Gamma-glutamyl-gamma-butyraldehyde  (cytoplasm)
   Genes: G_MDZ5686568__46__1

169. Gamma-glutamyl-gamma aminobutyric acid dehydrogenase (GGGABADr), EC 1.2.1.-
   NADP+ + H2O + Gamma-glutamyl-gamma-butyraldehyde <-> Gamma-glutamyl-gamma aminobutyric acid + 2 H+ + NADPH  (cytoplasm)
   Genes: G_MDZ5686573__46__1 or G_MDZ5688033__46__1 or G_MDZ5688033__46__1 or G_MDZ5688033__46__1 or G_MDZ5686344__46__1 or G_MDZ5687177__46__1 or G_MDZ5685081__46__1 or G_MDZ5687401__46__1